model_synecho (BioSystemsUM/biomeneco): Glycolysis / Gluconeogenesis
Organism: an organism or community that the file does not name
20 reactions and 26 genes.

1. 2-Phospho-D-glycerate <=> Phosphoenolpyruvate + H2O (R00658__cytop), EC 4.2.1.11
   2-Phospho-D-glycerate ⇌ Phosphoenolpyruvate + H2O  (cytoplasmic)
   Genes: WP_010874230.1

2. ATP + H2O + Pyruvate <=> Orthophosphate + AMP + Phosphoenolpyruvate + 2 H+ (R00199__cytop), EC 2.7.9.2
   ATP + H2O + Pyruvate ⇌ Phosphoenolpyruvate + AMP + Orthophosphate + 2 H+  (cytoplasmic)
   Genes: WP_010873895.1

3. Ethanol + NADP+ <=> Acetaldehyde + NADPH + H+ (R00746__cytop), EC 1.1.1.2, 1.1.1.71
   NADP+ + Ethanol ⇌ NADPH + Acetaldehyde + H+  (cytoplasmic)
   Genes: WP_020862295.1 or WP_010874320.1

4. Ethanol + NAD+ <=> Acetaldehyde + NADH + H+ (R00754__cytop), EC 1.1.1.1, 1.1.1.71
   Ethanol + NAD+ ⇌ NADH + Acetaldehyde + H+  (cytoplasmic)
   Genes: WP_010871793.1

5. H2O + NAD+ + Acetaldehyde <=> NADH + Acetate + 2 H+ (R00710__cytop), EC 1.2.1.5, 1.2.1.3
   NAD+ + H2O + Acetaldehyde ⇌ Acetate + NADH + 2 H+  (cytoplasmic)
   Genes: WP_010873792.1

6. ATP + Acetate + CoA => AMP + Diphosphate + Acetyl-CoA (R00235__cytop), EC 6.2.1.1
   Acetate + CoA + ATP → Diphosphate + AMP + Acetyl-CoA  (cytoplasmic)
   Genes: WP_010873726.1

7. ATP + beta-D-Glucose => ADP + beta-D-Glucose 6-phosphate (R01600__cytop), EC 2.7.1.1, 2.7.1.2
   beta-D-Glucose + ATP → ADP + beta-D-Glucose 6-phosphate + H+  (cytoplasmic)
   Genes: WP_010873839.1 or WP_010873261.1

8. beta-D-Glucose 6-phosphate <=> beta-D-Fructose 6-phosphate (R03321__cytop), EC 5.3.1.9
   beta-D-Glucose 6-phosphate ⇌ beta-D-Fructose 6-phosphate  (cytoplasmic)
   Genes: WP_010872791.1

9. alpha-D-Glucose 6-phosphate <=> beta-D-Fructose 6-phosphate (R02740__cytop), EC 5.3.1.9
   alpha-D-Glucose 6-phosphate ⇌ beta-D-Fructose 6-phosphate  (cytoplasmic)
   Genes: WP_010872791.1

10. ATP + beta-D-Fructose 6-phosphate => ADP + beta-D-Fructose 1,6-bisphosphate (R04779__cytop), EC 2.7.1.11
   ATP + beta-D-Fructose 6-phosphate → ADP + H+ + beta-D-Fructose 1,6-bisphosphate  (cytoplasmic)
   Genes: WP_010871475.1 or WP_010873994.1

11. beta-D-Fructose 1,6-bisphosphate <=> Glycerone phosphate + D-Glyceraldehyde 3-phosphate (R01070__cytop), EC 4.1.2.13
   beta-D-Fructose 1,6-bisphosphate ⇌ D-Glyceraldehyde 3-phosphate + Glycerone phosphate  (cytoplasmic)
   Genes: WP_010873024.1 or WP_010873412.1

12. D-Glyceraldehyde 3-phosphate <=> Glycerone phosphate (R01015__cytop), EC 5.3.1.1
   D-Glyceraldehyde 3-phosphate ⇌ Glycerone phosphate  (cytoplasmic)
   Genes: WP_010873374.1

13. D-Glyceraldehyde 3-phosphate + Orthophosphate + NAD+ <=> 3-Phospho-D-glyceroyl phosphate + NADH + H+ (R01061__cytop), EC 1.2.1.12, 1.2.1.59
   D-Glyceraldehyde 3-phosphate + Orthophosphate + NAD+ ⇌ 3-Phospho-D-glyceroyl phosphate + NADH + H+  (cytoplasmic)
   Genes: WP_014407094.1 or WP_010874115.1

14. ATP + 3-Phospho-D-glycerate <=> ADP + 3-Phospho-D-glyceroyl phosphate (R01512__cytop), EC 2.7.2.3
   ATP + 3-Phospho-D-glycerate ⇌ 3-Phospho-D-glyceroyl phosphate + ADP  (cytoplasmic)
   Genes: WP_010873144.1

15. D-Glyceraldehyde 3-phosphate + Orthophosphate + NADP+ <=> 3-Phospho-D-glyceroyl phosphate + NADPH + H+ (R01063__cytop), EC 1.2.1.13, 1.2.1.59
   D-Glyceraldehyde 3-phosphate + NADP+ + Orthophosphate ⇌ 3-Phospho-D-glyceroyl phosphate + NADPH + H+  (cytoplasmic)
   Genes: WP_010874115.1

16. alpha-D-Glucose 6-phosphate <=> beta-D-Glucose 6-phosphate (R02739__cytop), EC 5.3.1.9, 5.1.3.15
   alpha-D-Glucose 6-phosphate ⇌ beta-D-Glucose 6-phosphate  (cytoplasmic)
   Genes: WP_010872791.1

17. ATP + alpha-D-Glucose => ADP + alpha-D-Glucose 6-phosphate (R01786__cytop), EC 2.7.1.1, 2.7.1.2
   alpha-D-Glucose + ATP → ADP + alpha-D-Glucose 6-phosphate + H+  (cytoplasmic)
   Genes: WP_010873839.1 or WP_010873261.1

18. D-Glucose 1-phosphate <=> alpha-D-Glucose 6-phosphate (R00959__cytop), EC 5.4.2.2, 5.4.2.5
   D-Glucose 1-phosphate ⇌ alpha-D-Glucose 6-phosphate  (cytoplasmic)
   Genes: WP_010874179.1 or WP_041426079.1

19. 2-Phospho-D-glycerate <=> 3-Phospho-D-glycerate (R01518__cytop), EC 5.4.2.12, 5.4.2.11
   2-Phospho-D-glycerate ⇌ 3-Phospho-D-glycerate  (cytoplasmic)
   Genes: WP_010873233.1

20. Pyruvate + Thiamin diphosphate => 2-(alpha-Hydroxyethyl)thiamine diphosphate + CO2 (R00014__cytop), EC 2.2.1.6, 1.2.4.1, 4.1.1.1
   2-(alpha-Hydroxyethyl)thiamine diphosphate + CO2 → Thiamin diphosphate + Pyruvate + H+  (cytoplasmic)
   Genes: WP_014407139.1 or WP_010873216.1 or WP_010872604.1 or WP_274703325.1 or WP_010872075.1

Genes: WP_010872791.1, WP_010874230.1, WP_010873895.1, WP_010873726.1, WP_010873144.1, WP_020862295.1, WP_010874320.1, WP_010873839.1, WP_010873261.1, WP_014407094.1, WP_010874115.1, WP_010871793.1, WP_010873792.1, WP_010873233.1, WP_010873374.1, WP_014407139.1, WP_010873216.1, WP_010872604.1, WP_274703325.1, WP_010872075.1, WP_010874179.1, WP_041426079.1, WP_010873024.1, WP_010873412.1, WP_010871475.1, WP_010873994.1